One subsystem of Legionella pneumophila subsp. pneumophila str. Philadelphia 1 SEED model (ModelSEED/ProjectNotebooks), a genome-scale metabolic model of Legionella pneumophila subsp. pneumophila str. Philadelphia 1: 9 reactions and 8 genes.

1. Chorismate pyruvate-lyase (amino-accepting), EC 4.1.3.27
   L-Glutamine + Chorismate => Pyruvate + L-Glutamate + H+ + Anthranilate  (cytosol)
   Genes: peg.1575 or peg.563

2. N-(5-Phospho-D-ribosyl)anthranilate:pyrophosphate, EC 2.4.2.18
   Anthranilate + PRPP => PPi + N-5-phosphoribosyl-anthranilate  (cytosol)
   Genes: peg.1574

3. N-(5-Phospho-beta-D-ribosyl)anthranilate ketol-isomerase, EC 5.3.1.24
   N-5-phosphoribosyl-anthranilate <=> 1-(2-carboxyphenylamino)-1-deoxyribulose 5-phosphate  (cytosol)
   Genes: peg.85

4. 1-(2-Carboxyphenylamino)-1-deoxy-D-ribulose-5-phosphate, EC 4.1.1.48
   H+ + 1-(2-carboxyphenylamino)-1-deoxyribulose 5-phosphate => H2O + CO2 + Indoleglycerol phosphate  (cytosol)
   Genes: peg.1573

5. L-Serine hydro-lyase (adding indoleglycerol-phosphate), EC 4.2.1.20
   L-Serine + Indoleglycerol phosphate <=> H2O + L-Tryptophan + Glyceraldehyde3-phosphate  (cytosol)
   Genes: peg.86 and peg.87

6. L-Serine hydro-lyase (adding indoleglycerol-phosphate), EC 4.2.1.20
   L-Serine + indol <=> H2O + L-Tryptophan  (cytosol)
   Genes: peg.86 and peg.87

7. (1S,2R)-1-C-(indol-3-yl)glycerol 3-phosphate, EC 4.1.2.8
   Indoleglycerol phosphate <=> Glyceraldehyde3-phosphate + indol  (cytosol)
   Genes: peg.86 and peg.87

8. N-(5'-Phospho-D-ribosylformimino)-5-amino-1-, EC 5.3.1.16
   phosphoribosylformiminoaicar-phosphate <=> phosphoribulosylformimino-AICAR-phosphate  (cytosol)
   Genes: peg.2164

9. Chorismate pyruvate-lyase (amino-accepting), EC 4.1.3.27
   NH3 + Chorismate => H2O + Pyruvate + H+ + Anthranilate  (cytosol)
   Genes: peg.1575 or peg.563

Genes: peg.1573, peg.86, peg.87, peg.1575, peg.563, peg.2164, peg.1574, peg.85

Subsystem: Tryptophan synthesis